Vitamin B6 metabolism in Listeria monocytogenes serotype 4b str. 81-0592
Subsystem of 1196160.3 (emmamglass/PATHGENN), a genome-scale metabolic model of Listeria monocytogenes serotype 4b str. 81-0592. It holds 12 reactions and 10 genes.
The model file names no subsystems; reactions are grouped by the subsystem or pathway that their identifiers have in BiGG, VMH, KEGG or MetaCyc, so a group may be only a fragment of its pathway.
Identifiers like bur:Bcep18194_B2855 are KEGG genes, often of other species, which seem to stand in for this genome's matching genes.

- Pyridoxol + NADP <=> Pyridoxal + NADPH + H+ in the cytosol. PYRIDOXINE-4-DEHYDROGENASE-RXN (EC 1.1.1.65), encoded by bur:Bcep18194_B2855 or gma:AciX8_4547 or sli:Slin_6541 or cqf:GBG65_06315.
- ATP + Pyridoxal <=> Pyridoxal phosphate + ADP + H+ in the cytosol. Rxnbwi-11.D (EC 2.7.1.35), encoded by rsk:RSKD131_0231 or lmoq:LM6179_0973.
- 4-(Phosphonooxy)-threonine + H2O => 4-Hydroxy-L-threonine + Phosphate in the cytosol. O-Phospho-4-hydroxy-L-threonine phospho-lyase (adding water) (EC 4.2.3.1), encoded by lmf:LMOf2365_2519.
- ATP + Pyridoxol <=> Pyridoxine phosphate + ADP + H+ in the cytosol. 2.7.1.35 (Plastidal) (EC 2.7.1.-), encoded by rsk:RSKD131_0231 or lmoq:LM6179_0973.
- O2 + Pyridoxine phosphate => Pyridoxal phosphate + H2O2 in the cytosol. 1.4.3.5 (Plastidal), encoded by metz:METMT2_0748.
- PM + ATP <=> Pyridoxamine phosphate + ADP + H+ in the cytosol. 2.7.1.35 (Plastidal), encoded by rsk:RSKD131_0231 or lmoq:LM6179_0973.
- H2O + O2 + Pyridoxamine phosphate => NH3 + Pyridoxal phosphate + H2O2 in the cytosol. 1.4.3.5 (Plastidal), encoded by metz:METMT2_0748.
- NAD + 4-(Phosphonooxy)-threonine <=> 2-Amino-3-oxo-4-phosphonooxybutyrate + NADH + H+ in the cytosol. NAD-dependent threonine 4-phosphate dehydrogenase (EC 1.1.1.262), encoded by rhj:HZY79_12550.
- H+ + 2-Amino-3-oxo-4-phosphonooxybutyrate => 3-Amino-2-oxopropyl phosphate + CO2 in the cytosol. rxn05116, encoded by rhj:HZY79_12550.
- 4-(Phosphonooxy)-threonine + 2-Oxoglutarate <=> 2-Oxo-3-hydroxy-4-phosphobutanoate + L-Glutamate in the cytosol. O-Phospho-4-hydroxy-L-threonine:2-oxoglutarate aminotransferase (EC 2.6.1.52), encoded by lmf:LMOf2365_2816.
- O2 + Pyridoxol => H2O2 + Pyridoxal in the cytosol. Pyridoxine:oxygen oxidoreductase (deaminating) (EC 1.1.3.12, 1.4.3.5), encoded by metz:METMT2_0748.
- PM + H2O + O2 => NH3 + H2O2 + Pyridoxal in the cytosol. Pyridoxamine:oxygen oxidoreductase (deaminating) (EC 1.4.3.5), encoded by metz:METMT2_0748.

Genes: bur:Bcep18194_B2855, gma:AciX8_4547, sli:Slin_6541, cqf:GBG65_06315, lmf:LMOf2365_2519, rsk:RSKD131_0231, lmoq:LM6179_0973, rhj:HZY79_12550, lmf:LMOf2365_2816, metz:METMT2_0748